Lipid metabolism: Linoleic acid metabolism in an organism or community that the file does not name
Subsystem of iRJ1321_auto (svooss/iSO1949_N_oceanica-GEM), a genome-scale metabolic model of an organism or community that the file does not name. It holds 3 reactions and 6 genes.

1. Linoleoyl-CoA,hydrogen-donor:oxygen oxidoreductase, EC 1.14.19.-
   H+ + Reduced nicotinamide adenine dinucleotide phosphate + Oxygen + Linoleate -> 2 H2O + NADP+ + (6Z,9Z,12Z)-Octadecatrienoic acid  (cytoplasm)
   Genes: Naga_101483g1 or Naga_100115g11 or Naga_102739g1

2. delta12-fatty acid dehydrogenase, EC 1.14.99.33
   H+ + Reduced nicotinamide adenine dinucleotide phosphate + Oxygen + Linoleate -> 2 H2O + NADP+ + (9Z)-Octadec-9-en-12-ynoate  (cytoplasm)
   Genes: Naga_100427g6 or Naga_100545g1 or Naga_100092g4

3. Linoleoyl-CoA,hydrogen-donor:oxygen oxidoreductase, EC 1.14.19.-
   2 H+ + Reduced nicotinamide adenine dinucleotide phosphate + Oxygen + Linoleate -> 2 H2O + NADP+ + (9Z,12Z,15Z)-Octadecatrienoic acid  (cytoplasm)
   Genes: Naga_101483g1 or Naga_100115g11 or Naga_102739g1

Genes: Naga_101483g1, Naga_100115g11, Naga_102739g1, Naga_100427g6, Naga_100545g1, Naga_100092g4